A KEGG organism pathway
Organism: Escherichia coli DH1 (Prokaryotes > Bacteria > Enterobacteria > Escherichia) (part 3 of 10)
Genes are placed on KEGG's reference pathway by orthology. The organism may not use every step.

Reaction sequence 16
7) 2-Methoxy-6-all-trans-polyprenyl-1,4-benzoquinol <=> 5-Methoxy-2-methyl-3-(all-trans-polyprenyl)benzene-1,4-diol. S-Adenosyl-L-methionine + 2-Methoxy-6-all-trans-polyprenyl-1,4-benzoquinol <=> S-Adenosyl-L-homocysteine + 5-Methoxy-2-methyl-3-(all-trans-polyprenyl)benzene-1,4-diol (R09737, EC 2.1.1.201). Catalysed by demethylmenaquinone methyltransferase / 2-methoxy-6-polyprenyl-1,4-benzoquinol methylase: ubiE.
8) 5-Methoxy-2-methyl-3-(all-trans-polyprenyl)benzene-1,4-diol <=> 3-Demethylubiquinol. 5-Methoxy-2-methyl-3-(all-trans-polyprenyl)benzene-1,4-diol + Reduced acceptor + Oxygen <=> 3-Demethylubiquinol + Acceptor + H2O (R12067, EC 1.14.99.60). Catalysed by 3-demethoxyubiquinol 3-hydroxylase: ubiF (ECDH1ME8569_0631).
9) 3-Demethylubiquinol <=> Ubiquinol. S-Adenosyl-L-methionine + 3-Demethylubiquinol <=> S-Adenosyl-L-homocysteine + Ubiquinol (R12657, EC 2.1.1.64). Catalysed by 2-polyprenyl-6-hydroxyphenyl methylase / 3-demethylubiquinone-9 3-methyltransferase: ubiG.

Reaction sequence 17
1) D-Glyceraldehyde 3-phosphate + Pyruvate <=> 1-Deoxy-D-xylulose 5-phosphate. Pyruvate + D-Glyceraldehyde 3-phosphate <=> 1-Deoxy-D-xylulose 5-phosphate + CO2 (R05636, EC 2.2.1.7). Catalysed by 1-deoxy-D-xylulose-5-phosphate synthase: dxs (ECDH1ME8569_0405).
2) 1-Deoxy-D-xylulose 5-phosphate <=> 2-C-Methyl-D-erythritol 4-phosphate. 2-C-Methyl-D-erythritol 4-phosphate + NADP+ <=> 1-Deoxy-D-xylulose 5-phosphate + NADPH + H+ (R05688, EC 1.1.1.267). Catalysed by 1-deoxy-D-xylulose-5-phosphate reductoisomerase: dxr (ECDH1ME8569_0166).
3) 2-C-Methyl-D-erythritol 4-phosphate <=> 4-(Cytidine 5'-diphospho)-2-C-methyl-D-erythritol. 2-C-Methyl-D-erythritol 4-phosphate + CTP <=> 4-(Cytidine 5'-diphospho)-2-C-methyl-D-erythritol + Diphosphate (R05633, EC 2.7.7.60). Catalysed by 2-C-methyl-D-erythritol 4-phosphate cytidylyltransferase: ispD (ECDH1ME8569_2657).
4) 4-(Cytidine 5'-diphospho)-2-C-methyl-D-erythritol <=> 2-Phospho-4-(cytidine 5'-diphospho)-2-C-methyl-D-erythritol. 4-(Cytidine 5'-diphospho)-2-C-methyl-D-erythritol + ATP <=> 2-Phospho-4-(cytidine 5'-diphospho)-2-C-methyl-D-erythritol + ADP (R05634, EC 2.7.1.148). Catalysed by 4-diphosphocytidyl-2-C-methyl-D-erythritol kinase: ispE (ECDH1ME8569_1147).
5) 2-Phospho-4-(cytidine 5'-diphospho)-2-C-methyl-D-erythritol <=> 2-C-Methyl-D-erythritol 2,4-cyclodiphosphate. 2-Phospho-4-(cytidine 5'-diphospho)-2-C-methyl-D-erythritol <=> 2-C-Methyl-D-erythritol 2,4-cyclodiphosphate + CMP (R05637, EC 4.6.1.12). Catalysed by 2-C-methyl-D-erythritol 2,4-cyclodiphosphate synthase: ispF (ECDH1ME8569_2656).
6) 2-C-Methyl-D-erythritol 2,4-cyclodiphosphate <=> 1-Hydroxy-2-methyl-2-butenyl 4-diphosphate. 2-C-Methyl-D-erythritol 2,4-cyclodiphosphate + 2 Reduced ferredoxin <=> 1-Hydroxy-2-methyl-2-butenyl 4-diphosphate + H2O + 2 Oxidized ferredoxin (R08689, EC 1.17.7.1). Catalysed by (E)-4-hydroxy-3-methylbut-2-enyl-diphosphate synthase: ispG (ECDH1ME8569_2442). Alternatively: 1-Hydroxy-2-methyl-2-butenyl 4-diphosphate + H2O + Oxidized flavodoxin <=> 2-C-Methyl-D-erythritol 2,4-cyclodiphosphate + Reduced flavodoxin (R10859, EC 1.17.7.3). Catalysed by (E)-4-hydroxy-3-methylbut-2-enyl-diphosphate synthase: ispG.
7) 1-Hydroxy-2-methyl-2-butenyl 4-diphosphate <=> Isopentenyl diphosphate. 1-Hydroxy-2-methyl-2-butenyl 4-diphosphate + 2 Reduced ferredoxin + 2 H+ <=> Isopentenyl diphosphate + 2 Oxidized ferredoxin + H2O (R05884, EC 1.17.7.4). Catalysed by 4-hydroxy-3-methylbut-2-en-1-yl diphosphate reductase: ispH (ECDH1ME8569_0026).
8) Isopentenyl diphosphate <=> Dimethylallyl diphosphate (R01123, EC 5.3.3.2). Catalysed by isopentenyl-diphosphate Delta-isomerase: idi (ECDH1ME8569_2791).

Reaction sequence 18 (genes listed for only part of it)
1) Sulfur-carrier protein <=> Adenylyl-[sulfur-carrier protein]. Sulfur-carrier protein + ATP <=> Adenylyl-[sulfur-carrier protein] + Diphosphate (R07459, EC 2.7.7.73). Catalysed by sulfur carrier protein ThiS adenylyltransferase: thiF (ECDH1ME8569_3852).
2) Adenylyl-[sulfur-carrier protein] <=> Thiocarboxy-[sulfur-carrier protein]. [Enzyme]-S-sulfanylcysteine + Adenylyl-[sulfur-carrier protein] + Reduced acceptor <=> AMP + Thiocarboxy-[sulfur-carrier protein] + [Enzyme]-cysteine + Acceptor (R07461, EC 2.8.1.4). Catalysed by tRNA uracil 4-sulfurtransferase: thiI (ECDH1ME8569_0408).
3) New starting compound: L-Tyrosine <=> Iminoglycine. L-Tyrosine + S-Adenosyl-L-methionine + Reduced acceptor <=> Iminoglycine + 4-Cresol + 5'-Deoxyadenosine + L-Methionine + Acceptor (R10246, EC 4.1.99.19). Catalysed by 2-iminoacetate synthase: thiH (ECDH1ME8569_3849).
4) 1-Deoxy-D-xylulose 5-phosphate + Iminoglycine + Thiocarboxy-[sulfur-carrier protein] <=> 2-[(2R,5Z)-2-Carboxy-4-methylthiazol-5(2H)-ylidene]ethyl phosphate. 1-Deoxy-D-xylulose 5-phosphate + Iminoglycine + Thiocarboxy-[sulfur-carrier protein] <=> 2-[(2R,5Z)-2-Carboxy-4-methylthiazol-5(2H)-ylidene]ethyl phosphate + Sulfur-carrier protein + 2 H2O (R10247, EC 2.8.1.10). Catalysed by thiazole synthase: thiG (ECDH1ME8569_3850).
5) 2-[(2R,5Z)-2-Carboxy-4-methylthiazol-5(2H)-ylidene]ethyl phosphate <=> 2-(2-Carboxy-4-methylthiazol-5-yl)ethyl phosphate. Reaction R09977. No gene is listed for this step.
6) New starting compound: Aminoimidazole ribotide <=> 4-Amino-2-methyl-5-(phosphooxymethyl)pyrimidine. Aminoimidazole ribotide + S-Adenosyl-L-methionine <=> 4-Amino-2-methyl-5-(phosphooxymethyl)pyrimidine + 5'-Deoxyadenosine + L-Methionine + Formate + CO (R03472, EC 4.1.99.17). Catalysed by phosphomethylpyrimidine synthase: thiC (ECDH1ME8569_3854).
7) 4-Amino-2-methyl-5-(phosphooxymethyl)pyrimidine <=> 4-Amino-5-hydroxymethyl-2-methylpyrimidine diphosphate. ATP + 4-Amino-2-methyl-5-(phosphooxymethyl)pyrimidine <=> ADP + 4-Amino-5-hydroxymethyl-2-methylpyrimidine diphosphate (R04509, EC 2.7.4.7). Catalysed by hydroxymethylpyrimidine/phosphomethylpyrimidine kinase: thiD (ECDH1ME8569_2037).
8) 4-Amino-5-hydroxymethyl-2-methylpyrimidine diphosphate + 2-(2-Carboxy-4-methylthiazol-5-yl)ethyl phosphate <=> Thiamin monophosphate. 4-Amino-5-hydroxymethyl-2-methylpyrimidine diphosphate + 2-(2-Carboxy-4-methylthiazol-5-yl)ethyl phosphate <=> Thiamin monophosphate + Diphosphate + CO2 (R10712, EC 2.5.1.3). Catalysed by thiamine-phosphate pyrophosphorylase: thiE (ECDH1ME8569_3853).
9) Thiamin monophosphate <=> Thiamin diphosphate. ATP + Thiamin monophosphate <=> ADP + Thiamin diphosphate (R00617, EC 2.7.4.16). Catalysed by thiamine-monophosphate kinase: thiL (ECDH1ME8569_0402).

Reaction sequence 19
1) ADP <=> dADP. dADP + Thioredoxin disulfide + H2O <=> Thioredoxin + ADP (R02017, EC 1.17.4.1). Catalysed by ribonucleoside-diphosphate reductase alpha chain: nrdA (ECDH1ME8569_2169), nrdE (ECDH1ME8569_2591); ribonucleoside-diphosphate reductase beta chain: nrdB (ECDH1ME8569_2170), nrdF (ECDH1ME8569_2592).
2) dADP <=> dATP. ATP + dADP <=> ADP + dATP (R01137, EC 2.7.4.6). Catalysed by nucleoside-diphosphate kinase: ndk (ECDH1ME8569_2445).
3) New starting compound: GDP <=> dGDP. dGDP + Thioredoxin disulfide + H2O <=> GDP + Thioredoxin (R02019, EC 1.17.4.1). Catalysed by ribonucleoside-diphosphate reductase alpha chain: nrdA, nrdE; ribonucleoside-diphosphate reductase beta chain: nrdB, nrdF.
4) dGDP <=> dGTP. ATP + dGDP <=> ADP + dGTP (R01857, EC 2.7.4.6). Catalysed by nucleoside-diphosphate kinase: ndk.
5) New starting compound: CDP <=> dCDP. dCDP + Thioredoxin disulfide + H2O <=> Thioredoxin + CDP (R02024, EC 1.17.4.1). Catalysed by ribonucleoside-diphosphate reductase alpha chain: nrdA, nrdE; ribonucleoside-diphosphate reductase beta chain: nrdB, nrdF.
6) dCDP <=> dCTP. ATP + dCDP <=> ADP + dCTP (R02326, EC 2.7.4.6). Catalysed by nucleoside-diphosphate kinase: ndk.
7) New starting compound: UDP <=> dUDP. dUDP + Thioredoxin disulfide + H2O <=> Thioredoxin + UDP (R02018, EC 1.17.4.1). Catalysed by ribonucleoside-diphosphate reductase alpha chain: nrdA, nrdE; ribonucleoside-diphosphate reductase beta chain: nrdB, nrdF.
8) dUDP <=> dUTP. ATP + dUDP <=> ADP + dUTP (R02331, EC 2.7.4.6). Catalysed by nucleoside-diphosphate kinase: ndk.

Reaction sequence 20
1) Oxaloacetate <=> Phosphoenolpyruvate. ATP + Oxaloacetate <=> ADP + Phosphoenolpyruvate + CO2 (R00341, EC 4.1.1.49). Catalysed by phosphoenolpyruvate carboxykinase (ATP): pck (ECDH1ME8569_3282).
2) Phosphoenolpyruvate <=> 2-Phospho-D-glycerate. Reaction R00658 (eno), as in step 9 of reaction sequence 10.
3) 2-Phospho-D-glycerate <=> 3-Phospho-D-glycerate. Reaction R01518 (gpmA, gpmI, ytjC), as in step 8 of reaction sequence 10.
4) 3-Phospho-D-glycerate <=> 3-Phospho-D-glyceroyl phosphate. Reaction R01512 (pgk), as in step 7 of reaction sequence 10.
5) 3-Phospho-D-glyceroyl phosphate <=> D-Glyceraldehyde 3-phosphate. Reaction R01061 (gapA), as in step 6 of reaction sequence 10.
6) D-Glyceraldehyde 3-phosphate <=> Glycerone phosphate. Reaction R01015 (tpiA), as in step 5 of reaction sequence 10.
7) Glycerone phosphate + D-Glyceraldehyde 3-phosphate <=> D-Fructose 1,6-bisphosphate. Reaction R01068 (fbaA, fbaB), as in step 4 of reaction sequence 10.
8) D-Fructose 1,6-bisphosphate <=> D-Fructose 6-phosphate. D-Fructose 1,6-bisphosphate + H2O <=> D-Fructose 6-phosphate + Orthophosphate (R00762, EC 3.1.3.11). Catalysed by fructose-1,6-bisphosphatase II: yggF (ECDH1ME8569_2831), glpX (ECDH1ME8569_3794); fructose-1,6-bisphosphatase I: fbp (ECDH1ME8569_4088).

Reaction sequence 21 (genes listed for only part of it)
1) trans-Cinnamate <=> cis-3-(3-Carboxyethenyl)-3,5-cyclohexadiene-1,2-diol. trans-Cinnamate + Oxygen + NADH + H+ <=> cis-3-(3-Carboxyethenyl)-3,5-cyclohexadiene-1,2-diol + NAD+ (R06783, EC 1.14.12.19). Catalysed by 3-phenylpropionate/trans-cinnamate dioxygenase ferredoxin reductase component: hcaD (ECDH1ME8569_2469); 3-phenylpropionate/trans-cinnamate dioxygenase subunit alpha: hcaE (ECDH1ME8569_2465); 3-phenylpropionate/trans-cinnamate dioxygenase subunit beta: hcaF (ECDH1ME8569_2466); 3-phenylpropionate/trans-cinnamate dioxygenase ferredoxin component: hcaC (ECDH1ME8569_2467).
2) cis-3-(3-Carboxyethenyl)-3,5-cyclohexadiene-1,2-diol <=> trans-2,3-Dihydroxycinnamate. cis-3-(3-Carboxyethenyl)-3,5-cyclohexadiene-1,2-diol + NAD+ <=> trans-2,3-Dihydroxycinnamate + NADH + H+ (R06785, EC 1.3.1.87). Catalysed by 2,3-dihydroxy-2,3-dihydrophenylpropionate dehydrogenase: hcaB (ECDH1ME8569_2468).
3) From the substrate of step 1: trans-Cinnamate <=> trans-3-Hydroxycinnamate. Reaction R06781. No gene is listed for this step.
4) trans-3-Hydroxycinnamate <=> trans-2,3-Dihydroxycinnamate. trans-3-Hydroxycinnamate + Oxygen + NADH + H+ <=> trans-2,3-Dihydroxycinnamate + H2O + NAD+ (R06787, EC 1.14.13.127). Catalysed by 3-(3-hydroxy-phenyl)propionate hydroxylase: mhpA (ECDH1ME8569_0334).
5) trans-2,3-Dihydroxycinnamate <=> 2-Hydroxy-6-ketononatrienedioate. trans-2,3-Dihydroxycinnamate + Oxygen <=> 2-Hydroxy-6-ketononatrienedioate (R06788, EC 1.13.11.16). Catalysed by 2,3-dihydroxyphenylpropionate 1,2-dioxygenase: mhpB (ECDH1ME8569_0335).
6) 2-Hydroxy-6-ketononatrienedioate <=> 2-Hydroxy-2,4-pentadienoate. 2-Hydroxy-6-ketononatrienedioate + H2O <=> 2-Hydroxy-2,4-pentadienoate + Fumarate (R06789, EC 3.7.1.14). Catalysed by 2-hydroxy-6-oxonona-2,4-dienedioate hydrolase: mhpC (ECDH1ME8569_0336).
7) 2-Hydroxy-2,4-pentadienoate <=> 4-Hydroxy-2-oxopentanoate. 2-Hydroxy-2,4-pentadienoate + H2O <=> 4-Hydroxy-2-oxopentanoate (R02601, EC 4.2.1.80). Catalysed by 2-keto-4-pentenoate hydratase: mhpD (ECDH1ME8569_0337).
8) 4-Hydroxy-2-oxopentanoate <=> Acetaldehyde. Acetaldehyde + Pyruvate <=> 4-Hydroxy-2-oxopentanoate (R00750, EC 4.1.3.39). Catalysed by 4-hydroxy 2-oxovalerate aldolase: mhpE (ECDH1ME8569_0339).
9) Acetaldehyde <=> Acetyl-CoA. Acetaldehyde + CoA + NAD+ <=> Acetyl-CoA + NADH + H+ (R00228, EC 1.2.1.10). Catalysed by aldehyde dehydrogenase: eutE (ECDH1ME8569_2380); acetaldehyde dehydrogenase / alcohol dehydrogenase: adhE (ECDH1ME8569_1179); acetaldehyde dehydrogenase: mhpF (ECDH1ME8569_0338).

Reaction sequence 22
1) L-Glutamyl-tRNA(Glu) <=> (S)-4-Amino-5-oxopentanoate. Reaction R04109 (hemA), as in step 2 of reaction sequence 8.
2) (S)-4-Amino-5-oxopentanoate <=> 5-Aminolevulinate. Reaction R02272 (hemL), as in step 3 of reaction sequence 8.
3) 5-Aminolevulinate <=> Porphobilinogen. Reaction R00036 (hemB), as in step 4 of reaction sequence 8.
4) Porphobilinogen <=> Hydroxymethylbilane. Reaction R00084 (hemC), as in step 5 of reaction sequence 8.
5) Hydroxymethylbilane <=> Uroporphyrinogen III. Reaction R03165 (hemD), as in step 6 of reaction sequence 8.
6) Uroporphyrinogen III <=> Precorrin 2. 2 S-Adenosyl-L-methionine + Uroporphyrinogen III <=> 2 S-Adenosyl-L-homocysteine + Precorrin 2 (R03194, EC 2.1.1.107). Catalysed by uroporphyrin-III C-methyltransferase / precorrin-2 dehydrogenase / sirohydrochlorin ferrochelatase: cysG (ECDH1ME8569_3248); uroporphyrin-III C-methyltransferase: hemX (ECDH1ME8569_3682).
7) Precorrin 2 <=> Sirohydrochlorin. Precorrin 2 + NAD+ <=> Sirohydrochlorin + NADH + H+ (R03947, EC 1.3.1.76). Catalysed by uroporphyrin-III C-methyltransferase / precorrin-2 dehydrogenase / sirohydrochlorin ferrochelatase: cysG.
8) Sirohydrochlorin <=> Siroheme. Siroheme + 2 H+ <=> Fe2+ + Sirohydrochlorin (R02864, EC 4.99.1.4). Catalysed by uroporphyrin-III C-methyltransferase / precorrin-2 dehydrogenase / sirohydrochlorin ferrochelatase: cysG.

Reaction sequence 23
1) Chorismate <=> 4-Hydroxybenzoate. Reaction R01302 (ubiC), as in step 1 of reaction sequence 16.
2) 4-Hydroxybenzoate + all-trans-Polyprenyl diphosphate <=> 4-Hydroxy-3-polyprenylbenzoate. Reaction R05000 (ubiA), as in step 2 of reaction sequence 16.
3) 4-Hydroxy-3-polyprenylbenzoate <=> 2-Polyprenylphenol. Reaction R04985 (ubiD, ubiX), as in step 3 of reaction sequence 16.
4) 2-Polyprenylphenol <=> 2-Polyprenyl-6-hydroxyphenol. 2-Polyprenylphenol + Prephenate + Acceptor <=> 2-Polyprenyl-6-hydroxyphenol + Phenylpyruvate + CO2 + Reduced acceptor (R13439, EC 1.97.1.15). Catalysed by 2-(all-trans-polyprenyl)phenol 6-hydroxylase (prephenate) UbiU: yhbU (ECDH1ME8569_3049); 2-(all-trans-polyprenyl)phenol 6-hydroxylase (prephenate) UbiV: yhbV (ECDH1ME8569_3050).
5) 2-Polyprenyl-6-hydroxyphenol <=> 2-Polyprenyl-6-methoxyphenol. Reaction R08769 (ubiG), as in step 5 of reaction sequence 16.
6) 2-Polyprenyl-6-methoxyphenol <=> 2-Methoxy-6-all-trans-polyprenyl-1,4-benzoquinol. 2-Polyprenyl-6-methoxyphenol + Prephenate + Acceptor <=> 2-Methoxy-6-all-trans-polyprenyl-1,4-benzoquinol + Phenylpyruvate + CO2 + Reduced acceptor (R13440, EC 1.97.1.15). Catalysed by 2-(all-trans-polyprenyl)phenol 6-hydroxylase (prephenate) UbiU: yhbU; 2-(all-trans-polyprenyl)phenol 6-hydroxylase (prephenate) UbiV: yhbV.
7) 2-Methoxy-6-all-trans-polyprenyl-1,4-benzoquinol <=> 5-Methoxy-2-methyl-3-(all-trans-polyprenyl)benzene-1,4-diol. Reaction R09737 (ubiE), as in step 7 of reaction sequence 16.
8) 5-Methoxy-2-methyl-3-(all-trans-polyprenyl)benzene-1,4-diol <=> 3-Demethylubiquinol. 5-Methoxy-2-methyl-3-(all-trans-polyprenyl)benzene-1,4-diol + Prephenate + Acceptor <=> 3-Demethylubiquinol + Phenylpyruvate + CO2 + Reduced acceptor (R13441, EC 1.97.1.15). Catalysed by 2-(all-trans-polyprenyl)phenol 6-hydroxylase (prephenate) UbiU: yhbU; 2-(all-trans-polyprenyl)phenol 6-hydroxylase (prephenate) UbiV: yhbV.
9) 3-Demethylubiquinol <=> Ubiquinol. Reaction R12657 (ubiG), as in step 9 of reaction sequence 16.

Reaction sequence 24
1) GTP <=> Formamidopyrimidine nucleoside triphosphate. Reaction R00428 (folE), as in step 1 of reaction sequence 3.
2) Formamidopyrimidine nucleoside triphosphate <=> 2,5-Diaminopyrimidine nucleoside triphosphate. Reaction R05046 (folE), as in step 2 of reaction sequence 3.
3) 2,5-Diaminopyrimidine nucleoside triphosphate <=> 2,5-Diamino-6-(5'-triphosphoryl-3',4'-trihydroxy-2'-oxopentyl)-amino-4-oxopyrimidine. Reaction R05048 (folE), as in step 3 of reaction sequence 3.
4) 2,5-Diamino-6-(5'-triphosphoryl-3',4'-trihydroxy-2'-oxopentyl)-amino-4-oxopyrimidine <=> 7,8-Dihydroneopterin 3'-triphosphate. Reaction R04639 (folE), as in step 4 of reaction sequence 3.
5) 7,8-Dihydroneopterin 3'-triphosphate <=> 6-Carboxy-5,6,7,8-tetrahydropterin. 7,8-Dihydroneopterin 3'-triphosphate + H2O <=> 6-Carboxy-5,6,7,8-tetrahydropterin + Acetaldehyde + Triphosphate (R09959, EC 4.1.2.50). Catalysed by 6-pyruvoyltetrahydropterin/6-carboxytetrahydropterin synthase: ygcM (ECDH1ME8569_2675).
6) 6-Carboxy-5,6,7,8-tetrahydropterin <=> 7-Carboxy-7-carbaguanine. 6-Carboxy-5,6,7,8-tetrahydropterin <=> 7-Carboxy-7-carbaguanine + Ammonia (R10002, EC 4.3.99.3). Catalysed by 7-carboxy-7-deazaguanine synthase: ygcF (ECDH1ME8569_2686).
7) 7-Carboxy-7-carbaguanine <=> 7-Cyano-7-carbaguanine. 2 ATP + Ammonia + 7-Carboxy-7-carbaguanine <=> 2 AMP + 2 Diphosphate + 7-Cyano-7-carbaguanine (R09978, EC 6.3.4.20). Catalysed by 7-cyano-7-deazaguanine synthase: queC (ECDH1ME8569_0429).
8) 7-Cyano-7-carbaguanine <=> 7-Aminomethyl-7-carbaguanine. 7-Aminomethyl-7-carbaguanine + 2 NADP+ <=> 7-Cyano-7-carbaguanine + 2 NADPH + 2 H+ (R07605, EC 1.7.1.13). Catalysed by 7-cyano-7-deazaguanine reductase: queF (ECDH1ME8569_2704).

Reaction sequence 25 (genes listed for only part of it)
1) Oxaloacetate + Propanoyl-CoA <=> 2-Methylcitrate. 2-Methylcitrate + CoA <=> Propanoyl-CoA + Oxaloacetate + H2O (R00931, EC 2.3.3.5). Catalysed by 2-methylcitrate synthase: prpC.
2) 2-Methylcitrate <=> 2-Methyl-trans-aconitate. Reaction R11263. No gene is listed for this step.
3) 2-Methyl-trans-aconitate <=> (Z)-But-2-ene-1,2,3-tricarboxylate. Reaction R11264. No gene is listed for this step.
  Alternative to steps 2-3: 2-Methylcitrate <=> (Z)-But-2-ene-1,2,3-tricarboxylate. 2-Methylcitrate <=> (Z)-But-2-ene-1,2,3-tricarboxylate + H2O (R04424, EC 4.2.1.79). Catalysed by 2-methylcitrate dehydratase: prpD (ECDH1ME8569_0321).
4) (Z)-But-2-ene-1,2,3-tricarboxylate <=> (2S,3R)-3-Hydroxybutane-1,2,3-tricarboxylate. (2S,3R)-3-Hydroxybutane-1,2,3-tricarboxylate <=> (Z)-But-2-ene-1,2,3-tricarboxylate + H2O (R04425, EC 4.2.1.99). Catalysed by aconitate hydratase 2 / 2-methylisocitrate dehydratase: acnB; aconitate hydratase A / 2-methylisocitrate dehydratase: acnA.
5) (2S,3R)-3-Hydroxybutane-1,2,3-tricarboxylate <=> Succinate. (2S,3R)-3-Hydroxybutane-1,2,3-tricarboxylate <=> Pyruvate + Succinate (R00409, EC 4.1.3.30). Catalysed by isocitrate/methylisocitrate lyase: aceA (ECDH1ME8569_3871); methylisocitrate lyase: prpB (ECDH1ME8569_0319).
6) Succinate <=> Fumarate. Reaction R02164 (sdhA, sdhB, sdhC, sdhD, frdA, frdB, frdC, frdD), as in step 8 of reaction sequence 4.
7) Fumarate <=> (S)-Malate. Reaction R01082 (ydhZ, fumA, fumB, fumC, yggD), as in step 9 of reaction sequence 4.
8) (S)-Malate <=> Oxaloacetate. Reaction R00342 (mdh), as in step 10 of reaction sequence 4. Alternatively: Reaction R00361 (mqo), as in step 10 of reaction sequence 4.

Reaction sequence 26
1) Phosphoenolpyruvate + D-Erythrose 4-phosphate <=> 2-Dehydro-3-deoxy-D-arabino-heptonate 7-phosphate. Phosphoenolpyruvate + D-Erythrose 4-phosphate + H2O <=> 2-Dehydro-3-deoxy-D-arabino-heptonate 7-phosphate + Orthophosphate (R01826, EC 2.5.1.54). Catalysed by 3-deoxy-7-phosphoheptulonate synthase: aroG (ECDH1ME8569_0707), aroH (ECDH1ME8569_1648), aroF (ECDH1ME8569_2522).
2) 2-Dehydro-3-deoxy-D-arabino-heptonate 7-phosphate <=> 3-Dehydroquinate. 2-Dehydro-3-deoxy-D-arabino-heptonate 7-phosphate <=> 3-Dehydroquinate + Orthophosphate (R03083, EC 4.2.3.4). Catalysed by 3-dehydroquinate synthase: aroB (ECDH1ME8569_3268).
3) 3-Dehydroquinate <=> 3-Dehydroshikimate. 3-Dehydroquinate <=> 3-Dehydroshikimate + H2O (R03084, EC 4.2.1.10). Catalysed by 3-dehydroquinate dehydratase I: aroD (ECDH1ME8569_1637).
4) 3-Dehydroshikimate <=> Shikimate. Shikimate + NADP+ <=> 3-Dehydroshikimate + NADPH + H+ (R02413, EC 1.1.1.25, 1.1.1.282). Catalysed by shikimate dehydrogenase: aroE (ECDH1ME8569_3160); quinate/shikimate dehydrogenase: ydiB (ECDH1ME8569_1636).
5) Shikimate <=> Shikimate 3-phosphate. ATP + Shikimate <=> ADP + Shikimate 3-phosphate (R02412, EC 2.7.1.71). Catalysed by shikimate kinase: aroL (ECDH1ME8569_0374), aroK (ECDH1ME8569_3269).
6) Shikimate 3-phosphate <=> 5-O-(1-Carboxyvinyl)-3-phosphoshikimate. Phosphoenolpyruvate + Shikimate 3-phosphate <=> Orthophosphate + 5-O-(1-Carboxyvinyl)-3-phosphoshikimate (R03460, EC 2.5.1.19). Catalysed by 3-phosphoshikimate 1-carboxyvinyltransferase: aroA (ECDH1ME8569_0859).
7) 5-O-(1-Carboxyvinyl)-3-phosphoshikimate <=> Chorismate. 5-O-(1-Carboxyvinyl)-3-phosphoshikimate <=> Chorismate + Orthophosphate (R01714, EC 4.2.3.5). Catalysed by chorismate synthase: aroC (ECDH1ME8569_2267).

Reaction sequence 27
1) D-Erythrose 4-phosphate <=> 4-Phospho-D-erythronate. D-Erythrose 4-phosphate + NAD+ + H2O <=> 4-Phospho-D-erythronate + NADH + H+ (R01825, EC 1.2.1.72). Catalysed by D-erythrose 4-phosphate dehydrogenase: epd (ECDH1ME8569_2828).
2) 4-Phospho-D-erythronate <=> 2-Oxo-3-hydroxy-4-phosphobutanoate. 4-Phospho-D-erythronate + NAD+ <=> 2-Oxo-3-hydroxy-4-phosphobutanoate + NADH + H+ (R04210, EC 1.1.1.290). Catalysed by erythronate-4-phosphate dehydrogenase: pdxB (ECDH1ME8569_2258).
3) 2-Oxo-3-hydroxy-4-phosphobutanoate <=> O-Phospho-4-hydroxy-L-threonine. O-Phospho-4-hydroxy-L-threonine + 2-Oxoglutarate <=> 2-Oxo-3-hydroxy-4-phosphobutanoate + L-Glutamate (R05085, EC 2.6.1.52). Catalysed by phosphoserine aminotransferase: serC (ECDH1ME8569_0858).
4) O-Phospho-4-hydroxy-L-threonine <=> 2-Amino-3-oxo-4-phosphonooxybutyrate. O-Phospho-4-hydroxy-L-threonine + NAD+ <=> 2-Amino-3-oxo-4-phosphonooxybutyrate + NADH + H+ (R05681, EC 1.1.1.262). Catalysed by 4-hydroxythreonine-4-phosphate dehydrogenase: pdxA (ECDH1ME8569_0051).
5) 2-Amino-3-oxo-4-phosphonooxybutyrate <=> 3-Amino-2-oxopropyl phosphate. 2-Amino-3-oxo-4-phosphonooxybutyrate <=> 3-Amino-2-oxopropyl phosphate + CO2 (R07406, EC 1.1.1.262). Catalysed by 4-hydroxythreonine-4-phosphate dehydrogenase: pdxA.
6) 3-Amino-2-oxopropyl phosphate <=> Pyridoxine phosphate. 3-Amino-2-oxopropyl phosphate + 1-Deoxy-D-xylulose 5-phosphate <=> Pyridoxine phosphate + Orthophosphate + 2 H2O (R05838, EC 2.6.99.2). Catalysed by pyridoxine 5-phosphate synthase: pdxJ (ECDH1ME8569_2491).
7) Pyridoxine phosphate <=> Pyridoxal phosphate. Pyridoxine phosphate + Oxygen <=> Hydrogen peroxide + Pyridoxal phosphate (R00278, EC 1.4.3.5). Catalysed by pyridoxamine 5'-phosphate oxidase: pdxH (ECDH1ME8569_1582).

Reaction sequence 28
1) L-Lysine <=> Cadaverine. L-Lysine <=> Cadaverine + CO2 (R00462, EC 4.1.1.18). Catalysed by lysine decarboxylase: ldcC (ECDH1ME8569_0179), cadA (ECDH1ME8569_3991).
2) Cadaverine <=> 5-Aminopentanal. Cadaverine + 2-Oxoglutarate <=> 5-Aminopentanal + L-Glutamate (R12214, EC 2.6.1.82). Catalysed by putrescine aminotransferase: ygjG (ECDH1ME8569_2968).
3) 5-Aminopentanal <=> 5-Aminopentanoate. 5-Aminopentanal + NAD+ + H2O <=> 5-Aminopentanoate + NADH + H+ (R12215, EC 1.2.1.19). Catalysed by aminobutyraldehyde dehydrogenase: ydcW (ECDH1ME8569_1387).
4) 5-Aminopentanoate <=> 5-Oxopentanoate. 5-Aminopentanoate + 2-Oxoglutarate <=> 5-Oxopentanoate + L-Glutamate (R02274, EC 2.6.1.48). Catalysed by 4-aminobutyrate aminotransferase / (S)-3-amino-2-methylpropionate transaminase / 5-aminovalerate transaminase: gabT (ECDH1ME8569_2578).
5) 5-Oxopentanoate <=> Glutarate. 5-Oxopentanoate + NAD+ + H2O <=> Glutarate + NADH + H+ (R02401, EC 1.2.1.20). Catalysed by succinate-semialdehyde dehydrogenase / glutarate-semialdehyde dehydrogenase: gabD (ECDH1ME8569_2577).
6) Glutarate + 2-Oxoglutarate <=> (S)-2-Hydroxyglutarate + Succinate. Glutarate + 2-Oxoglutarate + Oxygen <=> (S)-2-Hydroxyglutarate + Succinate + CO2 (R12216, EC 1.14.11.64). Catalysed by glutarate dioxygenase: csiD (ECDH1ME8569_2575).
7) (S)-2-Hydroxyglutarate <=> 2-Oxoglutarate. (S)-2-Hydroxyglutarate + Quinone <=> 2-Oxoglutarate + Hydroquinone (R12217, EC 1.1.5.13). Catalysed by (S)-2-hydroxyglutarate dehydrogenase: ygaF (ECDH1ME8569_2576).

Reaction sequence 29
1) D-Fructose 6-phosphate <=> D-Glucosamine 6-phosphate. L-Glutamine + D-Fructose 6-phosphate <=> L-Glutamate + D-Glucosamine 6-phosphate (R00768, EC 2.6.1.16). Catalysed by glutamine---fructose-6-phosphate transaminase (isomerizing): glmS (ECDH1ME8569_3617).
2) D-Glucosamine 6-phosphate <=> alpha-D-Glucosamine 1-phosphate. alpha-D-Glucosamine 1-phosphate <=> D-Glucosamine 6-phosphate (R02060, EC 5.4.2.10). Catalysed by phosphoglucosamine mutase: glmM (ECDH1ME8569_3065).
3) alpha-D-Glucosamine 1-phosphate <=> N-Acetyl-alpha-D-glucosamine 1-phosphate. Acetyl-CoA + alpha-D-Glucosamine 1-phosphate <=> CoA + N-Acetyl-alpha-D-glucosamine 1-phosphate (R05332, EC 2.3.1.157). Catalysed by bifunctional UDP-N-acetylglucosamine pyrophosphorylase / glucosamine-1-phosphate N-acetyltransferase: glmU (ECDH1ME8569_3618).
4) N-Acetyl-alpha-D-glucosamine 1-phosphate <=> UDP-N-acetyl-alpha-D-glucosamine. UTP + N-Acetyl-alpha-D-glucosamine 1-phosphate <=> Diphosphate + UDP-N-acetyl-alpha-D-glucosamine (R00416, EC 2.7.7.23). Catalysed by bifunctional UDP-N-acetylglucosamine pyrophosphorylase / glucosamine-1-phosphate N-acetyltransferase: glmU.
5) UDP-N-acetyl-alpha-D-glucosamine <=> UDP-N-acetyl-3-(1-carboxyvinyl)-D-glucosamine. Phosphoenolpyruvate + UDP-N-acetyl-alpha-D-glucosamine <=> UDP-N-acetyl-3-(1-carboxyvinyl)-D-glucosamine + Orthophosphate (R00660, EC 2.5.1.7). Catalysed by UDP-N-acetylglucosamine 1-carboxyvinyltransferase: murA (ECDH1ME8569_3078).
6) UDP-N-acetyl-3-(1-carboxyvinyl)-D-glucosamine <=> UDP-N-acetylmuramate. UDP-N-acetylmuramate + NAD+ <=> UDP-N-acetyl-3-(1-carboxyvinyl)-D-glucosamine + NADH + H+ (R03191, EC 1.3.1.98). Catalysed by UDP-N-acetylmuramate dehydrogenase: murB (ECDH1ME8569_3836). Alternatively: UDP-N-acetylmuramate + NADP+ <=> UDP-N-acetyl-3-(1-carboxyvinyl)-D-glucosamine + NADPH + H+ (R03192, EC 1.3.1.98). Catalysed by UDP-N-acetylmuramate dehydrogenase: murB.

Reaction sequence 30
1) Chorismate <=> Anthranilate. Chorismate + Ammonia <=> Anthranilate + Pyruvate + H2O (R00985, EC 4.1.3.27). Catalysed by anthranilate synthase component I: trpE (ECDH1ME8569_1204); anthranilate synthase/phosphoribosyltransferase: trpD (ECDH1ME8569_1203). Alternatively: Chorismate + L-Glutamine <=> Anthranilate + Pyruvate + L-Glutamate (R00986, EC 4.1.3.27). Catalysed by anthranilate synthase component I: trpE; anthranilate synthase/phosphoribosyltransferase: trpD.
2) Anthranilate <=> N-(5-Phospho-D-ribosyl)anthranilate. N-(5-Phospho-D-ribosyl)anthranilate + Diphosphate <=> Anthranilate + 5-Phospho-alpha-D-ribose 1-diphosphate (R01073, EC 2.4.2.18). Catalysed by anthranilate synthase/phosphoribosyltransferase: trpD.
3) N-(5-Phospho-D-ribosyl)anthranilate <=> 1-(2-Carboxyphenylamino)-1-deoxy-D-ribulose 5-phosphate (R03509, EC 5.3.1.24). Catalysed by indole-3-glycerol phosphate synthase / phosphoribosylanthranilate isomerase: trpC (ECDH1ME8569_1202).
4) 1-(2-Carboxyphenylamino)-1-deoxy-D-ribulose 5-phosphate <=> Indoleglycerol phosphate. 1-(2-Carboxyphenylamino)-1-deoxy-D-ribulose 5-phosphate <=> Indoleglycerol phosphate + CO2 + H2O (R03508, EC 4.1.1.48). Catalysed by indole-3-glycerol phosphate synthase / phosphoribosylanthranilate isomerase: trpC.
5) Indoleglycerol phosphate <=> L-Tryptophan. L-Serine + Indoleglycerol phosphate <=> L-Tryptophan + D-Glyceraldehyde 3-phosphate + H2O (R02722, EC 4.2.1.20). Catalysed by tryptophan synthase alpha chain: trpA (ECDH1ME8569_1200); tryptophan synthase beta chain: trpB (ECDH1ME8569_1201).

Reaction sequence 31
1) L-Glutamine <=> Carbamoyl phosphate. 2 ATP + L-Glutamine + HCO3- + H2O <=> 2 ADP + Orthophosphate + L-Glutamate + Carbamoyl phosphate (R00575, EC 6.3.5.5). Catalysed by carbamoyl-phosphate synthase large subunit: carB (ECDH1ME8569_0031); carbamoyl-phosphate synthase small subunit: carA (ECDH1ME8569_0030).
2) Carbamoyl phosphate <=> N-Carbamoyl-L-aspartate. Carbamoyl phosphate + L-Aspartate <=> Orthophosphate + N-Carbamoyl-L-aspartate (R01397, EC 2.1.3.2). Catalysed by aspartate carbamoyltransferase catalytic subunit: pyrB (ECDH1ME8569_4101); aspartate carbamoyltransferase regulatory subunit: pyrI (ECDH1ME8569_4100).
3) N-Carbamoyl-L-aspartate <=> (S)-Dihydroorotate. (S)-Dihydroorotate + H2O <=> N-Carbamoyl-L-aspartate (R01993, EC 3.5.2.3). Catalysed by dihydroorotase: pyrC (ECDH1ME8569_0997).
4) (S)-Dihydroorotate <=> Orotate. (S)-Dihydroorotate + Quinone <=> Orotate + Hydroquinone (R01868, EC 1.3.5.2). Catalysed by dihydroorotate dehydrogenase: pyrD (ECDH1ME8569_0896).

Name of this pathway: Metabolic pathways - Escherichia coli DH1
KEGG pathway edj01100
